blankName (saracardoso/Metabolic_Models): Omega-3 fatty acid metabolism
Organism: Homo sapiens
75 reactions and 53 genes.

- H+ + linolenoyl-CoA + NADPH + O2 -> (6Z,9Z,12Z,15Z)-octadecatetraenoyl-CoA + 2 H2O + NADP+ in the cytosol. MAR02472 (EC 1.14.19.-), encoded by FADS2 or FADS1 or FADS3. Closed in the default model.
- (6Z,9Z,12Z,15Z)-octadecatetraenoyl-CoA + H+ + malonyl-CoA -> 3-keto-eicosa-8,11,14,17-all-cis-tetraenoyl-CoA + CO2 + CoA in the cytosol. MAR02475 (EC 2.3.1.199), encoded by ELOVL5 or ELOVL1 or ELOVL4 or ELOVL3 or ELOVL7 or ELOVL6 or ELOVL2. PMID 10970790, 10970790. MetaNetX MNXR103792.
- 3-keto-eicosa-8,11,14,17-all-cis-tetraenoyl-CoA + H+ + NADPH -> 3(S)-hydroxy-all-cis-8,11,14,17-eicosatetraenoyl-CoA + NADP+ in the cytosol. MAR02478 (EC 1.1.1.330), encoded by HSD17B12. PMID 10970790, 10970790. MetaNetX MNXR103794.
- 3(S)-hydroxy-all-cis-8,11,14,17-eicosatetraenoyl-CoA -> eicosa-(2E,8Z,11Z,14Z,17Z)-pentaenoyl-CoA + H2O in the cytosol. MAR02480 (EC 4.2.1.134), encoded by HACD3 or HIGD2A or HACD1 or HACD4 or HACD2. PMID 10970790, 10970790. MetaNetX MNXR103795.
- eicosa-(2E,8Z,11Z,14Z,17Z)-pentaenoyl-CoA + H+ + NADPH -> (8Z,11Z,14Z,17Z)-eicosatetraenoyl-CoA + NADP+ in the cytosol. MAR02482 (EC 1.3.1.93), encoded by TECR or TECRL. PMID 10970790, 10970790. MetaNetX MNXR103790.
- (8Z,11Z,14Z,17Z)-eicosatetraenoyl-CoA + H+ + NADPH + O2 -> (5Z,8Z,11Z,14Z,17Z)-eicosapentaenoyl-CoA + 2 H2O + NADP+ in the cytosol. MAR02484 (EC 1.14.19.-), encoded by FADS2 or FADS1 or FADS3. Closed in the default model.
- (5Z,8Z,11Z,14Z,17Z)-eicosapentaenoyl-CoA + H+ + malonyl-CoA -> 3-oxo-docosa-7,10,13,16,19-all-cis-pentaenoyl-CoA + CO2 + CoA in the cytosol. MAR02486 (EC 2.3.1.199), encoded by ELOVL5 or ELOVL1 or ELOVL4 or ELOVL3 or ELOVL7 or ELOVL6 or ELOVL2. PMID 10970790, 10970790. MetaNetX MNXR103797.
- 3-oxo-docosa-7,10,13,16,19-all-cis-pentaenoyl-CoA + H+ + NADPH -> 3(S)-hydroxy-docosa-7,10,13,16,19-all-cis-pentaenoyl-CoA + NADP+ in the cytosol. MAR02489 (EC 1.1.1.330), encoded by HSD17B12. PMID 10970790, 10970790. MetaNetX MNXR103798.
- 3(S)-hydroxy-docosa-7,10,13,16,19-all-cis-pentaenoyl-CoA -> 2-trans-7,10,13,16,19-all-cis-docosahexaenoyl-CoA + H2O in the cytosol. MAR02491 (EC 4.2.1.134), encoded by HACD3 or HIGD2A or HACD1 or HACD4 or HACD2. PMID 10970790, 10970790. MetaNetX MNXR103799.
- 2-trans-7,10,13,16,19-all-cis-docosahexaenoyl-CoA + H+ + NADPH -> (7Z,10Z,13Z,16Z,19Z)-docosapentaenoyl-CoA + NADP+ in the cytosol. MAR02493 (EC 1.3.1.93), encoded by TECR or TECRL. PMID 10970790, 10970790. MetaNetX MNXR103796.
- (7Z,10Z,13Z,16Z,19Z)-docosapentaenoyl-CoA + H+ + NADPH + O2 -> (4Z,7Z,10Z,13Z,16Z,19Z)-docosahexaenoyl-CoA + 2 H2O + NADP+ in the cytosol. MAR02495, no gene assigned. Closed in the default model.
- (7Z,10Z,13Z,16Z,19Z)-docosapentaenoyl-CoA + H+ + malonyl-CoA -> 3-oxo-tetracosa-9,12,15,18,21-all-cis-pentaenoyl-CoA + CO2 + CoA in the cytosol. MAR02497 (EC 2.3.1.199), encoded by ELOVL5 or ELOVL1 or ELOVL4 or ELOVL3 or ELOVL7 or ELOVL6 or ELOVL2. PMID 10970790, 10970790. MetaNetX MNXR103801.
- 3-oxo-tetracosa-9,12,15,18,21-all-cis-pentaenoyl-CoA + H+ + NADPH -> 3(S)-hydroxy-tetracosa-9,12,15,18,21-all-cis-pentaenoyl-CoA + NADP+ in the cytosol. MAR02499 (EC 1.1.1.330), encoded by HSD17B12. PMID 10970790, 10970790. MetaNetX MNXR103802.
- 3(S)-hydroxy-tetracosa-9,12,15,18,21-all-cis-pentaenoyl-CoA -> 2-trans-9,12,15,18,21-all-cis-tetracosahexaenoyl-CoA + H2O in the cytosol. MAR02501 (EC 4.2.1.134), encoded by HACD3 or HIGD2A or HACD1 or HACD4 or HACD2. PMID 10970790, 10970790. MetaNetX MNXR103803.
- 2-trans-9,12,15,18,21-all-cis-tetracosahexaenoyl-CoA + H+ + NADPH -> (9Z,12Z,15Z,18Z,21Z)-tetracosapentaenoyl-CoA + NADP+ in the cytosol. MAR02503 (EC 1.3.1.93), encoded by TECR or TECRL. PMID 10970790, 10970790. MetaNetX MNXR103800.
- (9Z,12Z,15Z,18Z,21Z)-tetracosapentaenoyl-CoA + H+ + NADH + O2 -> (6Z,9Z,12Z,15Z,18Z,21Z)-tetracosahexaenoyl-CoA + 2 H2O + NAD+ in the cytosol. MAR02505 (EC 1.14.19.3), encoded by FADS2 or FADS1 or FADS3.
- (8Z,11Z,14Z,17Z)-eicosatetraenoyl-CoA + H+ + malonyl-CoA -> 3-oxo-docosa-10,13,16,19-all-cis-tetraenoyl-CoA + CO2 + CoA in the cytosol. MAR02515 (EC 2.3.1.199), encoded by ELOVL5 or ELOVL1 or ELOVL4 or ELOVL3 or ELOVL7 or ELOVL6 or ELOVL2. PMID 10970790, 10970790. MetaNetX MNXR103821.
- 3-oxo-docosa-10,13,16,19-all-cis-tetraenoyl-CoA + H+ + NADPH -> 3(S)-hydroxy-docosa-10,13,16,19-all-cis-tetraenoyl-CoA + NADP+ in the cytosol. MAR02516 (EC 1.1.1.330), encoded by HSD17B12. PMID 10970790, 10970790. MetaNetX MNXR103822.
- 3(S)-hydroxy-docosa-10,13,16,19-all-cis-tetraenoyl-CoA -> H2O + trans,cis,cis,cis,cis-2,10,13,16,19-docosapentaenoyl-CoA in the cytosol. MAR02518 (EC 4.2.1.134), encoded by HACD3 or HIGD2A or HACD1 or HACD4 or HACD2. PMID 10970790, 10970790. MetaNetX MNXR103823.
- H+ + NADPH + trans,cis,cis,cis,cis-2,10,13,16,19-docosapentaenoyl-CoA -> 10,13,16,19-docosatetraenoyl-CoA + NADP+ in the cytosol. MAR02520 (EC 1.3.1.93), encoded by TECR or TECRL. PMID 10970790, 10970790. MetaNetX MNXR103820.
- 10,13,16,19-docosatetraenoyl-CoA + H+ + malonyl-CoA -> 3-oxo-tetracosa-12,15,18,21-all-cis-tetraenoyl-CoA + CO2 + CoA in the cytosol. MAR02522 (EC 2.3.1.199), encoded by ELOVL5 or ELOVL1 or ELOVL4 or ELOVL3 or ELOVL7 or ELOVL6 or ELOVL2. PMID 10970790, 10970790. MetaNetX MNXR103825.
- 3-oxo-tetracosa-12,15,18,21-all-cis-tetraenoyl-CoA + H+ + NADPH -> 3(S)-hydroxy-tetracosa-12,15,18,21-all-cis-tetraenoyl-CoA + NADP+ in the cytosol. MAR02524 (EC 1.1.1.330), encoded by HSD17B12. PMID 10970790, 10970790. MetaNetX MNXR103826.
- 3(S)-hydroxy-tetracosa-12,15,18,21-all-cis-tetraenoyl-CoA -> H2O + trans,cis,cis,cis,cis-2,12,15,18,21-tetracosapentaenoyl-CoA in the cytosol. MAR02526 (EC 4.2.1.134), encoded by HACD3 or HIGD2A or HACD1 or HACD4 or HACD2. PMID 10970790, 10970790. MetaNetX MNXR103827.
- H+ + NADPH + trans,cis,cis,cis,cis-2,12,15,18,21-tetracosapentaenoyl-CoA -> 12,15,18,21-tetracosatetraenoyl-CoA + NADP+ in the cytosol. MAR02528 (EC 1.3.1.93), encoded by TECR or TECRL. PMID 10970790, 10970790. MetaNetX MNXR103824.
- (6Z,9Z,12Z,15Z,18Z,21Z)-tetracosahexaenoyl-CoA + O2 -> delta2-THA-CoA + H2O2 in the peroxisome. MAR02510 (EC 1.3.3.6), encoded by ACOX3 or ACOX1. PMID 11734209, 11734209. Closed in the default model.
- delta2-THA-CoA + H2O -> 3-hydroxy-THA-CoA in the peroxisome. MAR02511 (EC 4.2.1.17), encoded by HADHA and EHHADH and ECI1 and ECI2. PMID 11734209, 11734209. Closed in the default model.
- 3-hydroxy-THA-CoA + NAD+ -> 3-keto-THA-CoA + H+ + NADH in the peroxisome. MAR02512 (EC 1.1.1.35, 1.1.1.211), encoded by ACAA1 and EHHADH and HSD17B4. PMID 11734209, 11734209. Closed in the default model.
- 3-keto-THA-CoA + CoA -> (4Z,7Z,10Z,13Z,16Z,19Z)-docosahexaenoyl-CoA + acetyl-CoA in the peroxisome. MAR02513 (EC 2.3.1.16), encoded by ACAA1 and MYO5B. PMID 11734209, 11734209. KEGG R07937. Closed in the default model.
- H+ + linolenoyl-CoA + malonyl-CoA -> 3-oxoeicosa-cis,cis,cis-11,14,17-trienoyl-CoA + CO2 + CoA in the cytosol. MAR02530 (EC 2.3.1.199), encoded by ELOVL5 or ELOVL1 or ELOVL4 or ELOVL3 or ELOVL7 or ELOVL6 or ELOVL2. PMID 10970790, 10970790. MetaNetX MNXR103812.
- 3-oxoeicosa-cis,cis,cis-11,14,17-trienoyl-CoA + H+ + NADPH -> (3S)-hydroxy-eicosa-cis,cis,cis-11,14,17-trienoyl-CoA + NADP+ in the cytosol. MAR02533 (EC 1.1.1.330), encoded by HSD17B12. PMID 10970790, 10970790. MetaNetX MNXR103813.
- (3S)-hydroxy-eicosa-cis,cis,cis-11,14,17-trienoyl-CoA -> H2O + trans,cis,cis,cis-2,11,14,17-eicosatetraenoyl-CoA in the cytosol. MAR02535 (EC 4.2.1.134), encoded by HACD3 or HIGD2A or HACD1 or HACD4 or HACD2. PMID 10970790, 10970790. MetaNetX MNXR103814.
- H+ + NADPH + trans,cis,cis,cis-2,11,14,17-eicosatetraenoyl-CoA -> (11Z,14Z,17Z)-eicosatrienoyl-CoA + NADP+ in the cytosol. MAR02537 (EC 1.3.1.93), encoded by TECR or TECRL. PMID 10970790, 10970790. MetaNetX MNXR103815.
- (11Z,14Z,17Z)-eicosatrienoyl-CoA + H+ + malonyl-CoA -> 3-oxo-docosa-13,16,19-all-cis-trienoyl-CoA + CO2 + CoA in the cytosol. MAR02540 (EC 2.3.1.199), encoded by ELOVL5 or ELOVL1 or ELOVL4 or ELOVL3 or ELOVL7 or ELOVL6 or ELOVL2. PMID 10970790, 10970790. MetaNetX MNXR103821.
- 3-oxo-docosa-13,16,19-all-cis-trienoyl-CoA + H+ + NADPH -> 3(S)-hydroxy-docosa-13,16,19-all-cis-trienoyl-CoA + NADP+ in the cytosol. MAR02541 (EC 1.1.1.330), encoded by HSD17B12. PMID 10970790, 10970790. MetaNetX MNXR103822.
- 3(S)-hydroxy-docosa-13,16,19-all-cis-trienoyl-CoA -> H2O + trans,cis,cis,cis-2,13,16,19-docosatetraenoyl-CoA in the cytosol. MAR02542 (EC 4.2.1.134), encoded by HACD3 or HIGD2A or HACD1 or HACD4 or HACD2. PMID 10970790, 10970790. MetaNetX MNXR103823.
- H+ + NADPH + trans,cis,cis,cis-2,13,16,19-docosatetraenoyl-CoA -> 13,16,19-docosatrienoyl-CoA + NADP+ in the cytosol. MAR02543 (EC 1.3.1.93), encoded by TECR or TECRL. PMID 10970790, 10970790. MetaNetX MNXR103820.
- EPA + O2 -> 5(S)-HpEPE in the cytosol. MAR02544 (EC 1.13.11.34), encoded by ALOX5. PMID 10617998. MetaNetX MNXR103921.
- 5(S)-HEPE + H2O <-> 5(S)-HpEPE + 2 H+ in the cytosol. MAR02545, no gene assigned. PMID 6330066. MetaNetX MNXR103927.
- 5(S)-HpEPE <-> H2O + leukotriene A5 in the cytosol. MAR02549, no gene assigned. PMID 8847485. MetaNetX MNXR103922.
- H2O + leukotriene A5 -> 5,12-dihydroxy-(6E)-LTB5 in the cytosol. MAR02550, no gene assigned. PMID 8847485. MetaNetX MNXR103926.
- H2O + leukotriene A5 <-> leukotriene B5 in the cytosol. MAR02551 (EC 3.3.2.6), encoded by LTA4H. PMID 6330066, 6096400. MetaNetX MNXR103925.
- H+ + leukotriene B5 + NADPH + O2 -> 20-hydroxy-LTB5 + H2O + NADP+ in the cytosol. MAR02553 (EC 1.14.13.30), encoded by CYP4F11 or CYP4F22 or CYP4F2 or CYP4F8 or CYP4F3. PMID 8847485. MetaNetX MNXR103937.
- GSH + leukotriene A5 <-> leukotriene C5 in the cytosol. MAR02552 (EC 4.4.1.20), encoded by LTC4S. PMID 6096400, 6330066. MetaNetX MNXR103929.
- H2O + leukotriene C5 <-> glutamate + leukotriene D5 in the cytosol. MAR02556 (EC 2.3.2.2), encoded by GGT5 or GGT1 or GGTLC2 or GGT7 or GGT2P or GGT6 or GGTLC3. PMID 6096400, 6330066. MetaNetX MNXR103928.
- 5(S)-HEPE + NADP+ <-> 5-oxo-EPE + H+ + NADPH in the cytosol. MAR02546 (EC 1.1.1.184), encoded by DHRS4 or CBR1 or CBR3. PMID 8847485. MetaNetX MNXR103935.
- 5(S)-HEPE + NADP+ <-> 5-oxo-EPE + H+ + NADPH in the peroxisome. MAR02548 (EC 1.1.1.184), encoded by DHRS4 or CBR1 or CBR3. PMID 8847485. MetaNetX MNXR103935.
- H+ + leukotriene B5 + NADPH + O2 -> 20-hydroxy-LTB5 + H2O + NADP+ in the endoplasmic reticulum. MAR02555 (EC 1.14.13.30), encoded by CYP4F11 or CYP4F22 or CYP4F2 or CYP4F8 or CYP4F3. PMID 8847485. MetaNetX MNXR103937.
- EPA + O2 -> 15(R)-HpEPE in the cytosol. MAR02557 (EC 1.14.99.1), encoded by PTGS2 or PTGS1. PMID 11034610. MetaNetX MNXR103923.
- 15(R)-HpEPE -> 15(S)-HpEPE in the cytosol. MAR02558, no gene assigned. Closed in the default model.
- 15(R)-HEPE + H2O <-> 15(R)-HpEPE + 2 H+ in the cytosol. MAR02560, no gene assigned.
- 15(S)-HEPE + H2O -> 15(S)-HpEPE + 2 H+ in the cytosol. MAR02559, no gene assigned. PMID 11034610. MetaNetX MNXR103924. Closed in the default model.
- 15(R)-HEPE + O2 -> 5(S),6(S)-epoxy-15(R)-HEPE + H2O in the cytosol. MAR02561 (EC 1.13.11.34), encoded by ALOX5. MetaNetX MNXR103931.
- 5(S),6(S)-epoxy-15(R)-HEPE + H2O -> 15-epi-lipoxin B5 in the cytosol. MAR02562 (EC 3.3.2.9, 3.3.2.10), encoded by EPHX2 or EPHX1. PMID 11034610. MetaNetX MNXR103933.
- 5(S),6(S)-epoxy-15(R)-HEPE + H2O -> 15-epi-lipoxin A5 in the cytosol. MAR02563 (EC 3.3.2.9, 3.3.2.10), encoded by EPHX2 or EPHX1. PMID 11034610. MetaNetX MNXR103934.
- EPA + O2 -> 5(S)-HpEPE in the nucleus. MAR02565 (EC 1.13.11.34), encoded by ALOX5. PMID 10617998. MetaNetX MNXR103921.
- EPA + O2 -> 15(R)-HpEPE in the nucleus. MAR02566 (EC 1.14.99.1), encoded by PTGS2 or PTGS1. PMID 11034610. MetaNetX MNXR103923.
- 15(R)-HEPE + H2O <-> 15(R)-HpEPE + 2 H+ in the nucleus. MAR02567, no gene assigned.
- 15(R)-HEPE + O2 -> 5(S),6(S)-epoxy-15(R)-HEPE + H2O in the nucleus. MAR02568 (EC 1.13.11.34), encoded by ALOX5. PMID 11034610. MetaNetX MNXR103931.
- EPA + O2 -> 15(R)-HpEPE in the endoplasmic reticulum. MAR02570 (EC 1.14.99.1), encoded by PTGS2 or PTGS1. PMID 11034610. MetaNetX MNXR103923.
- 15(R)-HEPE + H2O <-> 15(R)-HpEPE + 2 H+ in the endoplasmic reticulum. MAR02571, no gene assigned.
- 15(R)-HEPE + O2 -> 5(S),6(S)-epoxy-15(R)-HEPE + H2O in the endoplasmic reticulum. MAR02572 (EC 1.13.11.34), encoded by ALOX5. PMID 11034610. MetaNetX MNXR103931.
- 5(S),6(S)-epoxy-15(R)-HEPE + H2O -> 15-epi-lipoxin A5 in the endoplasmic reticulum. MAR02573 (EC 3.3.2.9, 3.3.2.10), encoded by EPHX2 or EPHX1. PMID 11034610. MetaNetX MNXR103934.
- 5(S),6(S)-epoxy-15(R)-HEPE + H2O -> 15-epi-lipoxin B5 in the endoplasmic reticulum. MAR02574 (EC 3.3.2.9, 3.3.2.10), encoded by EPHX2 or EPHX1. PMID 11034610. MetaNetX MNXR103933.
- EPA + O2 -> 15(R)-HpEPE in the peroxisome. MAR02576 (EC 1.14.99.1), encoded by PTGS2 or PTGS1. PMID 11034610. MetaNetX MNXR103923.
- 15(R)-HEPE + H2O <-> 15(R)-HpEPE + 2 H+ in the peroxisome. MAR02577, no gene assigned.
- 15(R)-HEPE + O2 -> 5(S),6(S)-epoxy-15(R)-HEPE + H2O in the peroxisome. MAR02578 (EC 1.13.11.34), encoded by ALOX5. MetaNetX MNXR103931.
- 5(S),6(S)-epoxy-15(R)-HEPE + H2O -> 15-epi-lipoxin A5 in the peroxisome. MAR02579 (EC 3.3.2.9, 3.3.2.10), encoded by EPHX2 or EPHX1. PMID 11034610. MetaNetX MNXR103934.
- 5(S),6(S)-epoxy-15(R)-HEPE + H2O -> 15-epi-lipoxin B5 in the peroxisome. MAR02580 (EC 3.3.2.9, 3.3.2.10), encoded by EPHX2 or EPHX1. PMID 11034610. MetaNetX MNXR103933.
- EPA + H+ + NADPH + 2 O2 -> H2O + NADP+ + PGH3 in the cytosol. MAR02581 (EC 1.14.99.1), encoded by PTGS2 or PTGS1 or TBCB. Closed in the default model.
- PGH3 -> prostaglandin E3 in the cytosol. MAR02583 (EC 5.3.99.3), encoded by PTGES3 or PTGES2 or PTGES. PMID 12234478. MetaNetX MNXR103930. Closed in the default model.
- EPA + H+ + NADPH + 2 O2 -> H2O + NADP+ + PGH3 in the nucleus. MAR02582 (EC 1.14.99.1), encoded by PTGS2 or PTGS1 or TBCB. Closed in the default model.
- PGH3 -> prostaglandin E3 in the nucleus. MAR02584 (EC 5.3.99.3), encoded by PTGES3 or PTGES2 or PTGES. PMID 12234478. MetaNetX MNXR103930. Closed in the default model.
- (18R)-HEPE + O2 -> 5,6-epoxy,(18R)-HEPE + H2O in the cytosol. MAR02586 (EC 1.13.11.34), encoded by ALOX5. MetaNetX MNXR103936.
- 5,12,18R-TriHEPE <-> 5,6-epoxy,(18R)-HEPE + H2O in the cytosol. MAR02587, no gene assigned. PMID 11034610. MetaNetX MNXR103932.
- (18R)-hydroxy-(5Z,8Z,11Z,14Z,16E)-eicosapentaenoic acid + O2 <-> 5,6-epoxy,(18R)-HEPE + H2O in the cytosol. MAR02588 (EC 1.13.11.34), encoded by ALOX5. PMID 11034610. MetaNetX MNXR103936.

Genes: FADS2, FADS1, FADS3, ELOVL5, ELOVL1, ELOVL4, ELOVL3, ELOVL7, ELOVL6, ELOVL2, HSD17B12, HACD3, HIGD2A, HACD1, HACD4, HACD2, TECR, TECRL, ACOX3, ACOX1, HADHA, EHHADH, ECI1, ECI2, ACAA1, HSD17B4, MYO5B, ALOX5, DHRS4, CBR1, CBR3, LTA4H, LTC4S, CYP4F11, CYP4F22, CYP4F2, CYP4F8, CYP4F3, GGT5, GGT1, GGTLC2, GGT7, GGT2P, GGT6, GGTLC3, PTGS2, PTGS1, EPHX2, EPHX1, TBCB, PTGES3, PTGES2, PTGES